One subsystem of AGORA2 Anaerotruncus sp G3 2012, a genome-scale metabolic model of Anaerotruncus sp G3 2012, version 2.01: 3 reactions and 5 genes.

1. Arogenate dehydrogenase (NAD+), EC 1.3.1.43
   L-Arogenate + NAD+ ⇌ CO2 + NADH + L-tyrosine  (cytosol)
   Genes: C814_RS06855

2. Arogenate dehydrogenase (NADP+), EC 1.3.1.78
   L-Arogenate + NADP+ ⇌ CO2 + NADPH + L-tyrosine  (cytosol)
   Genes: C814_RS06855

3. Tyrosine Transaminase, EC 2.6.1.1, 2.6.1.5, 2.6.1.57, 2.6.1.9
   2-Oxoglutarate + L-tyrosine ⇌ 3-(4-hydroxyphenyl)pyruvate + L-glutamate  (cytosol)
   Genes: (C814_RS10045 or C814_RS14690 or C814_RS19965) or (C814_RS07035 and unknown gene)

Subsystem: Tyrosine metabolism